AGORA2 Lactobacillus reuteri mlc3: Cholesterol metabolism
Organism: Lactobacillus reuteri mlc3
4 reactions and 3 genes.
Reactions are grouped by the subsystem they have in other AGORA2 strains.

1. Dimethylallyltranstransferase, EC 2.5.1.1
   Dimethylallyl diphosphate + Isopentenyl diphosphate => Geranyl diphosphate + Diphosphate  (cytoplasm)
   Genes: ECM_RS0108240 and unknown genes
   Rhea 22411; KEGG R01658; MetaNetX MNXR97512

2. Geranyltranstransferase, EC 2.5.1.10
   Geranyl diphosphate + Isopentenyl diphosphate => Farnesyl diphosphate + Diphosphate  (cytoplasm)
   Genes: unknown genes and ECM_RS0108240 and unknown gene) or ECM_RS0108240
   Rhea 19364; KEGG R02003; MetaNetX MNXR99634

3. Farnesyltranstransferase, EC 2.5.1.29
   Farnesyl diphosphate + Isopentenyl diphosphate => 2-trans,6-trans,10-trans-geranylgeranyl diphosphate(3-) + Diphosphate  (cytoplasm)
   Genes: ECM_RS0106475
   MetaNetX MNXR55435

4. Farnesyltranstransferase (Trans, Trans, Cis-Geranylgeranyl Diphosphate-Generating), EC 2.5.1.-
   Farnesyl diphosphate + Isopentenyl diphosphate => Diphosphate + trans,trans,cis-Geranylgeranyl diphosphate  (cytoplasm)
   Genes: ECM_RS0104020
   MetaNetX MNXR99666

Genes: ECM_RS0108240, ECM_RS0106475, ECM_RS0104020